Pathway: Nucleotide metabolism - Riemerella anatipestifer RA-GD
KEGG pathway rar01232
Organism: Riemerella anatipestifer RA-GD (Prokaryotes > Bacteria > Bacteroidota > Riemerella)
Projected from a reference pathway through KEGG orthologs, so not all of it need apply to this organism.
Class: Pathway map

## Deoxyribonucleotide biosynthesis, ADP/GDP/CDP/UDP => dATP/dGTP/dCTP/dUTP (module M00053, complete in this genome)
1. ADP => dADP. dADP + Thioredoxin disulfide + H2O <=> Thioredoxin + ADP (R02017, EC 1.17.4.1). Catalysed by ribonucleoside-diphosphate reductase alpha chain: RIA_1422; ribonucleoside-diphosphate reductase beta chain: RIA_1421.
2. dADP <=> dATP. ATP + dADP <=> ADP + dATP (R01137, EC 2.7.4.6). Catalysed by nucleoside-diphosphate kinase: RIA_0476.
3. New starting compound: GDP => dGDP. dGDP + Thioredoxin disulfide + H2O <=> GDP + Thioredoxin (R02019, EC 1.17.4.1). Catalysed by ribonucleoside-diphosphate reductase alpha chain: RIA_1422; ribonucleoside-diphosphate reductase beta chain: RIA_1421.
4. dGDP <=> dGTP. ATP + dGDP <=> ADP + dGTP (R01857, EC 2.7.4.6). Catalysed by nucleoside-diphosphate kinase: RIA_0476.
5. New starting compound: CDP => dCDP. dCDP + Thioredoxin disulfide + H2O <=> Thioredoxin + CDP (R02024, EC 1.17.4.1). Catalysed by ribonucleoside-diphosphate reductase alpha chain: RIA_1422; ribonucleoside-diphosphate reductase beta chain: RIA_1421.
6. dCDP <=> dCTP. ATP + dCDP <=> ADP + dCTP (R02326, EC 2.7.4.6). Catalysed by nucleoside-diphosphate kinase: RIA_0476.
7. New starting compound: UDP <=> dUDP. dUDP + Thioredoxin disulfide + H2O <=> Thioredoxin + UDP (R02018, EC 1.17.4.1). Catalysed by ribonucleoside-diphosphate reductase alpha chain: RIA_1422; ribonucleoside-diphosphate reductase beta chain: RIA_1421.
8. dUDP <=> dUTP. ATP + dUDP <=> ADP + dUTP (R02331, EC 2.7.4.6). Catalysed by nucleoside-diphosphate kinase: RIA_0476.

## Guanine ribonucleotide biosynthesis, IMP => GDP,GTP (module M00050, complete in this genome)
1. IMP => Xanthosine 5'-phosphate. IMP + NAD+ + H2O <=> Xanthosine 5'-phosphate + NADH + H+ (R01130, EC 1.1.1.205). Catalysed by IMP dehydrogenase: RIA_0734.
2. Xanthosine 5'-phosphate => GMP. ATP + Xanthosine 5'-phosphate + Ammonia <=> AMP + Diphosphate + GMP (R01230, EC 6.3.5.2). Catalysed by GMP synthase (glutamine-hydrolysing): RIA_2149. Alternatively: ATP + Xanthosine 5'-phosphate + L-Glutamine + H2O <=> AMP + Diphosphate + GMP + L-Glutamate (R01231, EC 6.3.5.2). Catalysed by GMP synthase (glutamine-hydrolysing): RIA_2149.
3. GMP <=> GDP. ATP + GMP <=> ADP + GDP (R00332, EC 2.7.4.8). Catalysed by guanylate kinase: RIA_0672.
4. GDP <=> GTP. ATP + GDP <=> ADP + GTP (R00330, EC 2.7.4.6). Catalysed by nucleoside-diphosphate kinase: RIA_0476.

## Pyrimidine ribonucleotide biosynthesis, UMP => UDP/UTP,CDP/CTP (module M00052, complete in this genome)
1. UMP <=> UDP. ATP + UMP <=> ADP + UDP (R00158, EC 2.7.4.22). Catalysed by uridylate kinase: RIA_0153.
2. UDP <=> UTP. ATP + UDP <=> ADP + UTP (R00156, EC 2.7.4.6). Catalysed by nucleoside-diphosphate kinase: RIA_0476.
3. UTP => CTP. ATP + UTP + Ammonia <=> ADP + Orthophosphate + CTP (R00571, EC 6.3.4.2). Catalysed by CTP synthase: RIA_1470. Alternatively: ATP + UTP + L-Glutamine + H2O <=> ADP + Orthophosphate + CTP + L-Glutamate (R00573, EC 6.3.4.2). Catalysed by CTP synthase: RIA_1470.
4. CTP <=> CDP. ATP + CDP <=> ADP + CTP (R00570, EC 2.7.4.6). Catalysed by nucleoside-diphosphate kinase: RIA_0476.

## Adenine ribonucleotide biosynthesis, IMP => ADP,ATP (module M00049, complete in this genome)
1. IMP => N6-(1,2-Dicarboxyethyl)-AMP. GTP + IMP + L-Aspartate <=> GDP + Orthophosphate + N6-(1,2-Dicarboxyethyl)-AMP (R01135, EC 6.3.4.4). Catalysed by adenylosuccinate synthase: RIA_2032.
2. N6-(1,2-Dicarboxyethyl)-AMP => AMP. N6-(1,2-Dicarboxyethyl)-AMP <=> Fumarate + AMP (R01083, EC 4.3.2.2). Catalysed by adenylosuccinate lyase: RIA_1885.
3. AMP <=> ADP. ATP + AMP <=> 2 ADP (R00127, EC 2.7.4.3). Catalysed by adenylate kinase: RIA_0066.
4. ADP <=> ATP. ATP + NDP <=> ADP + Nucleoside triphosphate (R00331, EC 2.7.4.6). Catalysed by nucleoside-diphosphate kinase: RIA_0476.

## Pyrimidine deoxyribonucleotide biosynthesis, UDP => dTTP (module M00938, partly present)
1. UDP <=> dUDP. Reaction R02018 (RIA_1422, RIA_1421), as in step 7 of module M00053.
2. dUDP <=> dUTP. Reaction R02331 (RIA_0476), as in step 8 of module M00053.
3. dUTP => dUMP. Reaction R02100. No gene is listed for this step.
4. dUMP => dTMP. dUMP + 5,10-Methylenetetrahydrofolate <=> Dihydrofolate + dTMP (R02101, EC 2.1.1.45). Catalysed by thymidylate synthase: RIA_1646.
5. dTMP => dTDP. Reaction R02094. No gene is listed for this step.
6. dTDP <=> dTTP. ATP + dTDP <=> ADP + dTTP (R02093, EC 2.7.4.6). Catalysed by nucleoside-diphosphate kinase: RIA_0476.

## Guanine ribonucleotide degradation, GMP => Urate (module M00959, partly present)
1. GMP => Guanosine. GMP + H2O <=> Guanosine + Orthophosphate (R01227, EC 3.1.3.5). Catalysed by 5'-nucleotidase: RIA_1847; 5'/3'-nucleotidase: RIA_1047; 5'-nucleotidase / UDP-sugar diphosphatase: RIA_1846.
2. Guanosine <=> Guanine. Guanosine + Orthophosphate <=> Guanine + alpha-D-Ribose 1-phosphate (R02147, EC 2.4.2.1). Catalysed by purine-nucleoside phosphorylase: RIA_1590.
3. Guanine => Xanthine. Reaction R01676. No gene is listed for this step.
4. Xanthine => Urate. Reaction R02103 or R02107. No gene is listed for this step.

## Further reactions
IMP => Inosine. IMP + H2O <=> Inosine + Orthophosphate (R01126, EC 3.1.3.5). Catalysed by 5'-nucleotidase: RIA_1847; 5'/3'-nucleotidase: RIA_1047; 5'-nucleotidase / UDP-sugar diphosphatase: RIA_1846.
AMP => Adenosine. AMP + H2O <=> Adenosine + Orthophosphate (R00183, EC 3.1.3.5). Catalysed by 5'-nucleotidase: RIA_1847; 5'/3'-nucleotidase: RIA_1047; 5'-nucleotidase / UDP-sugar diphosphatase: RIA_1846.
Inosine <=> Hypoxanthine. Inosine + Orthophosphate <=> Hypoxanthine + alpha-D-Ribose 1-phosphate (R01863, EC 2.4.2.1). Catalysed by purine-nucleoside phosphorylase: RIA_1590.
Adenine <=> AMP. AMP + Diphosphate <=> Adenine + 5-Phospho-alpha-D-ribose 1-diphosphate (R00190, EC 2.4.2.7). Catalysed by adenine phosphoribosyltransferase: RIA_1024.
Adenine => Hypoxanthine. Adenine + H2O <=> Hypoxanthine + Ammonia (R01244, EC 3.5.4.2). Catalysed by adenine deaminase: RIA_1130.
Hypoxanthine => IMP. IMP + Diphosphate <=> Hypoxanthine + 5-Phospho-alpha-D-ribose 1-diphosphate (R01132, EC 2.4.2.8). Catalysed by hypoxanthine phosphoribosyltransferase: RIA_0067.
dGTP => Deoxyguanosine. dGTP + H2O <=> Deoxyguanosine + Triphosphate (R01856, EC 3.1.5.1). Catalysed by dGTPase: RIA_2138.
dGMP => Deoxyguanosine. dGMP + H2O <=> Deoxyguanosine + Orthophosphate (R01968, EC 3.1.3.5). Catalysed by 5'-nucleotidase: RIA_1847; 5'/3'-nucleotidase: RIA_1047; 5'-nucleotidase / UDP-sugar diphosphatase: RIA_1846.
Deoxyguanosine <=> Guanine. Deoxyguanosine + Orthophosphate <=> Guanine + 2-Deoxy-D-ribose 1-phosphate (R01969, EC 2.4.2.1). Catalysed by purine-nucleoside phosphorylase: RIA_1590.
Guanine => GMP. GMP + Diphosphate <=> Guanine + 5-Phospho-alpha-D-ribose 1-diphosphate (R01229, EC 2.4.2.8). Catalysed by hypoxanthine phosphoribosyltransferase: RIA_0067.
dGMP <=> dGDP. ATP + dGMP <=> ADP + dGDP (R02090, EC 2.7.4.8). Catalysed by guanylate kinase: RIA_0672.
Uracil => UMP. UMP + Diphosphate <=> Uracil + 5-Phospho-alpha-D-ribose 1-diphosphate (R00966, EC 2.4.2.9). Catalysed by uracil phosphoribosyltransferase: RIA_0675.
UMP => Uridine. UMP + H2O <=> Uridine + Orthophosphate (R00963, EC 3.1.3.5). Catalysed by 5'-nucleotidase: RIA_1847; 5'/3'-nucleotidase: RIA_1047; 5'-nucleotidase / UDP-sugar diphosphatase: RIA_1846.
Uridine => UMP. ATP + Uridine <=> ADP + UMP (R00964, EC 2.7.1.48). Catalysed by uridine kinase: RIA_2026.
Uridine => UMP. GTP + Uridine <=> GDP + UMP (R00968, EC 2.7.1.48). Catalysed by uridine kinase: RIA_2026.
Uridine <=> Uracil. Uridine + Orthophosphate <=> Uracil + alpha-D-Ribose 1-phosphate (R01876, EC 2.4.2.3). Catalysed by uridine phosphorylase: RIA_2071.
CMP => Cytidine. CMP + H2O <=> Cytidine + Orthophosphate (R00511, EC 3.1.3.5). Catalysed by 5'-nucleotidase: RIA_1847; 5'/3'-nucleotidase: RIA_1047; 5'-nucleotidase / UDP-sugar diphosphatase: RIA_1846.
Cytidine => CMP. ATP + Cytidine <=> ADP + CMP (R00513, EC 2.7.1.48). Catalysed by uridine kinase: RIA_2026.
CMP <=> CDP. ATP + CMP <=> ADP + CDP (R00512, EC 2.7.4.25). Catalysed by CMP/dCMP kinase: RIA_1737.
Cytidine => CMP. GTP + Cytidine <=> GDP + CMP (R00517, EC 2.7.1.48). Catalysed by uridine kinase: RIA_2026.
Cytidine => Uridine. Cytidine + H2O <=> Uridine + Ammonia (R01878, EC 3.5.4.5). Catalysed by cytidine deaminase: RIA_1939.
dCMP => dUMP. dCMP + H2O <=> dUMP + Ammonia (R01663, EC 3.5.4.12). Catalysed by dCMP deaminase: RIA_0789.
dUMP => Deoxyuridine. dUMP + H2O <=> Deoxyuridine + Orthophosphate (R02102, EC 3.1.3.5). Catalysed by 5'-nucleotidase: RIA_1847; 5'/3'-nucleotidase: RIA_1047; 5'-nucleotidase / UDP-sugar diphosphatase: RIA_1846.
Deoxyuridine => dUMP. ATP + Deoxyuridine <=> ADP + dUMP (R02099, EC 2.7.1.21). Catalysed by thymidine kinase: RIA_1065.
dCMP => Deoxycytidine. dCMP + H2O <=> Deoxycytidine + Orthophosphate (R01664, EC 3.1.3.5). Catalysed by 5'-nucleotidase: RIA_1847; 5'/3'-nucleotidase: RIA_1047; 5'-nucleotidase / UDP-sugar diphosphatase: RIA_1846.
Deoxycytidine => dCMP. ATP + Deoxycytidine <=> ADP + dCMP (R01666, EC 2.7.1.74). Catalysed by deoxyadenosine/deoxycytidine kinase: RIA_0003.
dCMP <=> dCDP. ATP + dCMP <=> ADP + dCDP (R01665, EC 2.7.4.25). Catalysed by CMP/dCMP kinase: RIA_1737.
Deoxycytidine => Deoxyuridine. Deoxycytidine + H2O <=> Deoxyuridine + Ammonia (R02485, EC 3.5.4.5). Catalysed by cytidine deaminase: RIA_1939.
dTMP => Thymidine. dTMP + H2O <=> Thymidine + Orthophosphate (R01569, EC 3.1.3.5). Catalysed by 5'-nucleotidase: RIA_1847; 5'/3'-nucleotidase: RIA_1047; 5'-nucleotidase / UDP-sugar diphosphatase: RIA_1846.
Thymidine => dTMP. ATP + Thymidine <=> ADP + dTMP (R01567, EC 2.7.1.21). Catalysed by thymidine kinase: RIA_1065.
dTTP => dTMP. dTTP + H2O <=> dTMP + Diphosphate (R11323, EC 3.6.1.-). Catalysed by nucleoside triphosphate pyrophosphatase: RIA_1331.
Adenosine <=> Adenine. Adenosine + Orthophosphate <=> Adenine + alpha-D-Ribose 1-phosphate (R01561, EC 2.4.2.1). Catalysed by purine-nucleoside phosphorylase: RIA_1590.
Xanthine => Xanthosine 5'-phosphate. Xanthosine 5'-phosphate + Diphosphate <=> Xanthine + 5-Phospho-alpha-D-ribose 1-diphosphate (R02142, EC 2.4.2.8). Catalysed by hypoxanthine phosphoribosyltransferase: RIA_0067.
Xanthosine 5'-phosphate => Xanthosine. Xanthosine 5'-phosphate + H2O <=> Xanthosine + Orthophosphate (R02719, EC 3.1.3.5). Catalysed by 5'-nucleotidase: RIA_1847; 5'/3'-nucleotidase: RIA_1047; 5'-nucleotidase / UDP-sugar diphosphatase: RIA_1846.
Xanthosine <=> Xanthine. Xanthosine + Orthophosphate <=> Xanthine + alpha-D-Ribose 1-phosphate (R02297, EC 2.4.2.1). Catalysed by purine-nucleoside phosphorylase: RIA_1590.
UTP => UMP. UTP + H2O <=> UMP + Diphosphate (R00662, EC 3.6.1.-). Catalysed by nucleoside triphosphate pyrophosphatase: RIA_1331.
CTP => CMP. CTP + H2O <=> CMP + Diphosphate (R00515, EC 3.6.1.-). Catalysed by nucleoside triphosphate pyrophosphatase: RIA_1331.
XTP => Xanthosine 5'-phosphate. XTP + H2O <=> Xanthosine 5'-phosphate + Diphosphate (R02720, EC 3.6.1.66). Catalysed by XTP/dITP diphosphohydrolase: ham (RIA_0070).
dIDP <=> dITP. ATP + dIDP <=> ADP + dITP (R03530, EC 2.7.4.6). Catalysed by nucleoside-diphosphate kinase: RIA_0476.
dITP => 2'-Deoxyinosine 5'-phosphate. dITP + H2O <=> 2'-Deoxyinosine 5'-phosphate + Diphosphate (R03531, EC 3.6.1.66). Catalysed by XTP/dITP diphosphohydrolase: ham.
2'-Deoxyinosine 5'-phosphate => Deoxyinosine. 2'-Deoxyinosine 5'-phosphate + H2O <=> Deoxyinosine + Orthophosphate (R12958, EC 3.1.3.5). Catalysed by 5'-nucleotidase: RIA_1847; 5'/3'-nucleotidase: RIA_1047; 5'-nucleotidase / UDP-sugar diphosphatase: RIA_1846.
Deoxyinosine <=> Hypoxanthine. Deoxyinosine + Orthophosphate <=> Hypoxanthine + 2-Deoxy-D-ribose 1-phosphate (R02748, EC 2.4.2.1). Catalysed by purine-nucleoside phosphorylase: RIA_1590.
IDP <=> ITP. ATP + IDP <=> ADP + ITP (R00722, EC 2.7.4.6). Catalysed by nucleoside-diphosphate kinase: RIA_0476.
dAMP <=> dADP. ATP + dAMP <=> ADP + dADP (R01547, EC 2.7.4.3). Catalysed by adenylate kinase: RIA_0066.
dAMP => Deoxyadenosine. dAMP + H2O <=> Deoxyadenosine + Orthophosphate (R02088, EC 3.1.3.5). Catalysed by 5'-nucleotidase: RIA_1847; 5'/3'-nucleotidase: RIA_1047; 5'-nucleotidase / UDP-sugar diphosphatase: RIA_1846.
Deoxyadenosine => dAMP. ATP + Deoxyadenosine <=> ADP + dAMP (R02089, EC 2.7.1.76). Catalysed by deoxyadenosine/deoxycytidine kinase: RIA_0003.
Deoxyadenosine <=> Adenine. Deoxyadenosine + Orthophosphate <=> Adenine + 2-Deoxy-D-ribose 1-phosphate (R02557, EC 2.4.2.1). Catalysed by purine-nucleoside phosphorylase: RIA_1590.

## Modules complete in this genome
Adenine ribonucleotide biosynthesis, IMP => ADP,ATP (M00049)
Guanine ribonucleotide biosynthesis, IMP => GDP,GTP (M00050)
Pyrimidine ribonucleotide biosynthesis, UMP => UDP/UTP,CDP/CTP (M00052)
Deoxyribonucleotide biosynthesis, ADP/GDP/CDP/UDP => dATP/dGTP/dCTP/dUTP (M00053)
